One subsystem of Marvinbryantia_formatexigens_I_52_DSM_14469 (opencobra/cobratoolbox), a genome-scale metabolic model of Marvinbryantia formatexigens: 31 reactions and 19 genes.

- ATP + Cobinamide + proton <=> Adenosyl cobinamide + triphosphate(5-) in the cytosol. Cobinamide adenyltransferase (EC 2.5.1.17), encoded by 478749.5.peg.64.
- Adenosyl cobinamide + ATP => Adenosyl cobinamide phosphate + ADP + proton in the cytosol. Adenosyl cobinamide kinase (EC 2.7.1.156), encoded by 478749.5.peg.1862.
- Adenosyl cobinamide phosphate + GTP + proton => Adenosine-GDP-cobinamide + Diphosphate in the cytosol. Adenosyl cobinamide phosphate guanyltransferase (EC 2.7.7.62), encoded by 478749.5.peg.1862.
- Adenosine-GDP-cobinamide + N1-(alpha-D-ribosyl)-5,6-dimethylbenzimidazole => Adenosylcobalamin + GMP + proton in the cytosol. Adenosylcobalamin 5-phosphate synthase (EC 2.7.8.26), encoded by 478749.5.peg.1863.
- ATP + Cob(I)alamin + proton <=> Adenosylcobalamin + triphosphate(5-) in the cytosol. cob(I)alamin adenosyltransferase (EC 2.5.1.17), encoded by 478749.5.peg.64.
- Adenosyl cobinamide + GTP => Adenosyl cobinamide phosphate + GDP + proton in the cytosol. Adenosyl cobinamide kinase (GTP), encoded by 478749.5.peg.1862.
- 2 Cob(I)alamin + proton + Nicotinamide adenine dinucleotide <=> 2 Cob(II)alamin + Nicotinamide adenine dinucleotide - reduced in the cytosol. NADH cobIIalamin oxidoreductase, encoded by 478749.5.peg.1923.
- S-Adenosyl-L-methionine + Precorrin 3B => S-Adenosyl-L-homocysteine + 3 proton + Precorrin 4 in the cytosol. precorrin-3B C17-methyltransferase (EC 2.1.1.131), encoded by 478749.5.peg.333.
- S-Adenosyl-L-methionine + Precorrin 4 => S-Adenosyl-L-homocysteine + proton + Precorrin 5 in the cytosol. precorrin-4 C11-methyltransferase (EC 2.1.1.133), encoded by 478749.5.peg.331.
- proton + Precorrin 8 => Hydrogenobyrinate in the cytosol. precorrin-8X methylmutase (EC 5.4.99.61), encoded by 478749.5.peg.341.
- 2 ATP + 2 L-glutamine + Water + Hydrogenobyrinate => 2 ADP + 2 L-glutamate(1-) + proton + Hydrogenobyrinate a,c diamide + Diphosphate in the cytosol. Hydrogenobyrinate  <=> Hydrogenobyrinate a,c diamide, encoded by 478749.5.peg.335.
- N1-(5-Phospho-alpha-D-ribosyl)-5,6-dimethylbenzimidazole + Water => hydrogenphosphate + N1-(alpha-D-ribosyl)-5,6-dimethylbenzimidazole in the cytosol. alpha-ribazole 5-phosphate phosphatase (EC 3.1.3.73), encoded by 478749.5.peg.1865.
- proton + L-Threonine O-3-phosphate => D-1-Aminopropan-2-ol O-phosphate + carbon dioxide in the cytosol. threonine-phosphate decarboxylase, encoded by 478749.5.peg.337.
- adenosyl-cobyric acid + D-1-Aminopropan-2-ol O-phosphate + ATP => Adenosyl cobinamide phosphate + ADP + proton + hydrogenphosphate in the cytosol. adenosylcobinamide-phosphate synthase (EC 6.3.1.10), encoded by 478749.5.peg.336.
- 2 S-Adenosyl-L-methionine + Uroporphyrinogen III => 2 S-Adenosyl-L-homocysteine + dihydrosirohydrochlorin + proton in the cytosol. uroporphyrinogen methyltransferase (EC 2.1.1.107), encoded by 478749.5.peg.346.
- S-Adenosyl-L-methionine + dihydrosirohydrochlorin => S-Adenosyl-L-homocysteine + proton + Precorrin 3 A in the cytosol. precorrin-2 C20-methyltransferase (EC 2.1.1.130), encoded by 478749.5.peg.330.
- Co2+ + dihydrosirohydrochlorin => cobalt-precorrin 2 + 3 proton in the cytosol. sirohydrochlorin cobaltochelatase (EC 4.99.1.3), encoded by 478749.5.peg.104 or 478749.5.peg.343.
- S-Adenosyl-L-methionine + cobalt-precorrin 2 => S-Adenosyl-L-homocysteine + cobalt-precorrin 3 + proton in the cytosol. precorrin-2 C20-methyltransferase (EC 2.1.1.151), encoded by 478749.5.peg.330.
- S-Adenosyl-L-methionine + cobalt-precorrin 3 => S-Adenosyl-L-homocysteine + cobalt-precorrin 4 in the cytosol. precorrin-3B C17-methyltransferase (EC 2.1.1.131), encoded by 478749.5.peg.333.
- S-Adenosyl-L-methionine + cobalt-precorrin 4 => S-Adenosyl-L-homocysteine + cobalt-precorrin 5 + proton in the cytosol. precorrin-4 C11-methyltransferase (EC 2.1.1.133), encoded by 478749.5.peg.331.
- S-Adenosyl-L-methionine + cobalt-precorrin 5 + Water => acetaldehyde + S-Adenosyl-L-homocysteine + cobalt-precorrin 6 + proton in the cytosol. precorrin-5 C1-methyltransferase (EC 2.1.1.-), encoded by 478749.5.peg.329.
- cobalt-precorrin 6 + proton + Nicotinamide adenine dinucleotide phosphate - reduced => cobalt-dihydro-precorrin 6 + Nicotinamide adenine dinucleotide phosphate in the cytosol. precorrin-6A reductase (EC 1.3.1.54), encoded by 478749.5.peg.329.
- 2 S-Adenosyl-L-methionine + cobalt-dihydro-precorrin 6 => 2 S-Adenosyl-L-homocysteine + carbon dioxide + cobalt-precorrin 8 + proton in the cytosol. precorrin-6Y C5,15-methyltransferase (decarboxylating) (EC 2.1.1.132), encoded by 478749.5.peg.334.
- cobalt-precorrin 8 <=> Cobyrinate in the cytosol. precorrin-8X methylmutase (EC 5.4.99.60), encoded by 478749.5.peg.341.
- 2 ATP + Cobyrinate + 2 L-glutamine + Water => 2 ADP + Cob(II)yrinate a,c diamide + 2 L-glutamate(1-) + proton + Diphosphate in the cytosol. Cob(II)yrinate a,c-diamide synthase (glutamine-hydrolysing), encoded by 478749.5.peg.335.
- 2 Cob(II)yrinate a,c diamide + Nicotinamide adenine dinucleotide - reduced => 2 Cob(I)yrinate a,c diamide + proton + Nicotinamide adenine dinucleotide in the cytosol. cob(II)yrinic acid a,c-diamide reductase, encoded by 478749.5.peg.335.
- ATP + Cob(I)yrinate a,c diamide + proton => Adenosyl cobyrinate diamide + triphosphate(5-) in the cytosol. cob(I)yrinic acid a,c-diamide adenosyltransferase (EC 2.5.1.17), encoded by 478749.5.peg.64.
- Adenosyl cobyrinate diamide + 4 ATP + 4 L-glutamine + 4 Water => adenosyl-cobyric acid + 4 ADP + 4 L-glutamate(1-) + 4 proton + 4 hydrogenphosphate in the cytosol. adenosylcobyric acid synthase (glutamine-hydrolysing) (EC 6.3.5.10), encoded by 478749.5.peg.340.
- adenosyl-cobyric acid + 1-Aminopropan-2-ol + ATP => Adenosyl cobinamide + ADP + proton + hydrogenphosphate in the cytosol. adenosylcobinamide-phosphate synthase (EC 6.3.1.10), encoded by 478749.5.peg.336.
- dihydrosirohydrochlorin + Nicotinamide adenine dinucleotide => proton + Nicotinamide adenine dinucleotide - reduced + sirohydrochlorin in the cytosol. sirohydrochlorin dehydrogenase (NAD) (EC 1.3.1.76), encoded by 478749.5.peg.346 or 478749.5.peg.3947.
- Co2+ + sirohydrochlorin => cobalt-precorrin 2 + proton in the cytosol. sirohydrochlorin cobaltochelatase, irreversible, encoded by 478749.5.peg.104 or 478749.5.peg.343.

Subsystem: Vitamin B12 metabolism